m9-EX_glc__D_e:10.0-deletion_CraContext_Model (extrevaro/e-merlin): Arginine and proline metabolism
Organism: Escherichia coli str. K-12 substr. MG1655
29 reactions and 33 genes.
The model file names no subsystems; reactions are grouped by the subsystem or pathway that their identifiers have in BiGG, VMH, KEGG or MetaCyc, so a group may be only a fragment of its pathway.

- N2-Acetyl-L-ornithine + H2O → Acetate + Ornithine in the cytosol. Acetylornithine deacetylase (EC 3.5.1.14, 3.5.1.16), encoded by argE [b3957].
- H+ + Ornithine → CO2 + Putrescine in the cytosol. Ornithine Decarboxylase (EC 4.1.1.17), encoded by speF [b0693] or speC [b2965].
- 2-Oxoglutarate + Putrescine → 4-Aminobutanal + L-Glutamate in the cytosol. Putrescine Transaminase (EC 2.6.1.29, 2.6.1.82), encoded by patA [b3073].
- 4-Aminobutanal + H2O + NAD+ → 4-Aminobutanoate + 2 H+ + NADH in the cytosol. Aminobutyraldehyde dehydrogenase (EC 1.2.1.-, 1.2.1.19, 1.2.1.3), encoded by patD [b1444].
- 4-Aminobutanoate + 2-Oxoglutarate → L-Glutamate + Succinic semialdehyde in the cytosol. 4-aminobutyrate transaminase (EC 2.6.1.19), encoded by puuE [b1302] or gabT [b2662].
- Acetyl-CoA + L-Glutamate → N-Acetyl-L-glutamate + CoA + H+ in the cytosol. N-acetylglutamate synthase (EC 2.3.1.1), encoded by argA [b2818].
- N-Acetyl-L-glutamate + ATP C10H12N5O13P3 → N-Acetyl-L-glutamyl 5-phosphate + ADP C10H12N5O10P2 in the cytosol. Acetylglutamate kinase (EC 2.7.2.8), encoded by argB [b3959].
- N-Acetyl-L-glutamate 5-semialdehyde + NADP+ + Phosphate ⇌ N-Acetyl-L-glutamyl 5-phosphate + H+ + NADPH in the cytosol. N-acetyl-g-glutamyl-phosphate reductase (EC 1.2.1.38), encoded by argC [b3958].
- N2-Acetyl-L-ornithine + 2-Oxoglutarate ⇌ N-Acetyl-L-glutamate 5-semialdehyde + L-Glutamate in the cytosol. Acetylornithine transaminase (EC 2.6.1.11), encoded by astC [b1748] or argD [b3359].
- ATP C10H12N5O13P3 + L-Glutamate → ADP C10H12N5O10P2 + L-Glutamate 5-phosphate in the cytosol. Glutamate 5-kinase (EC 2.7.2.11), encoded by proB [b0242].
- L-Glutamate 5-phosphate + H+ + NADPH → L-Glutamate 5-semialdehyde + NADP+ + Phosphate in the cytosol. Glutamate-5-semialdehyde dehydrogenase (EC 1.2.1.41), encoded by proA [b0243].
- L-Glutamate 5-semialdehyde → 1-Pyrroline-5-carboxylate + H+ + H2O in the cytosol. L-glutamate 5-semialdehyde dehydratase (spontaneous), spontaneous (no gene).
- 1-Pyrroline-5-carboxylate + 2 H2O + NAD+ → L-Glutamate + H+ + NADH in the cytosol. 1-pyrroline-5-carboxylate dehydrogenase (EC 1.2.1.88, 1.5.1.12), encoded by putA [b1014].
- 1-Pyrroline-5-carboxylate + 2 H+ + NADPH → NADP+ + L-Proline in the cytosol. Pyrroline-5-carboxylate reductase (EC 1.5.1.2), encoded by proC [b0386].
- FAD + L-Proline → 1-Pyrroline-5-carboxylate + FADH2 + H+ in the cytosol. Proline dehydrogenase (EC 1.5.-.-, 1.5.99.8), encoded by putA [b1014].
- H+ + NADH + Succinic semialdehyde ⇌ Gamma-hydroxybutyrate + NAD+ in the cytosol. Gamma-hydroxybutyrate dehydrogenase (NADH) (EC 1.1.1.61), encoded by yihU [b3882].
- H2O + NAD+ + Succinic semialdehyde → 2 H+ + NADH + Succinate in the cytosol. Succinate-semialdehyde dehydrogenase (NAD) (EC 1.2.1.16, 1.2.1.24), encoded by sad [b1525].
- H2O + NADP+ + Succinic semialdehyde → 2 H+ + NADPH + Succinate in the cytosol. Succinate-semialdehyde dehydrogenase (NADP) (EC 1.2.1.16, 1.2.1.79), encoded by sad [b1525] or gabD [b2661].
- S-Adenosylmethioninamine + Putrescine → 5-Methylthioadenosine + H+ + Spermidine in the cytosol. Spermidine synthase (EC 2.5.1.16), encoded by speE [b0121].
- 5-Methylthioadenosine + H2O → 5-Methylthio-D-ribose + Adenine in the cytosol. Methylthioadenosine nucleosidase (EC 3.2.2.16, 3.2.2.9), encoded by mtn [b0159].
- ATP C10H12N5O13P3 + Reduced glutathione + Spermidine → ADP C10H12N5O10P2 + Glutathionylspermidine + H+ + Phosphate in the cytosol. Glutathionylspermidine synthetase (EC 6.3.1.8, 6.3.1.9), encoded by gss [b2988].
- Glutathionylspermidine + H2O → Reduced glutathione + Spermidine in the cytosol. Glutathionylspermidine amidase (EC 3.5.1.-, 3.5.1.78), encoded by gss [b2988].
- Carbamoyl phosphate + Ornithine ⇌ L-Citrulline + H+ + Phosphate in the cytosol. Ornithine carbamoyltransferase (EC 2.1.3.3), encoded by argF [b0273] or argI [b4254].
- L-Aspartate + ATP C10H12N5O13P3 + L-Citrulline → AMP C10H12N5O7P + N(omega)-(L-Arginino)succinate + H+ + Diphosphate in the cytosol. Argininosuccinate synthase (EC 6.3.4.5), encoded by argG [b3172].
- N(omega)-(L-Arginino)succinate ⇌ L-Arginine + Fumarate in the cytosol. Argininosuccinate lyase (EC 4.3.2.1), encoded by argH [b3960].
- Agmatine + H2O → Putrescine + Urea CH4N2O in the cytosol. Agmatinase (EC 3.5.3.11), encoded by speB [b2937].
- S-Adenosyl-L-methionine + H+ → S-Adenosylmethioninamine + CO2 in the cytosol. Adenosylmethionine decarboxylase (EC 4.1.1.50), encoded by speD [b0120].
- H2O + L-Prolinylglycine → Glycine + L-Proline in the cytosol. Aminopeptidase (pro-gly), encoded by pepD [b0237] or pepN [b0932] or pepB [b2523] or pepA [b4260].
- L-Arginine + H+ → CO2 + Agmatine in the periplasm. Arginine decarboxylase (EC 4.1.1.19), encoded by speA [b2938].

Genes: puuE, gabT, patD, argB, argA, argE, astC, argD, speB, argC, speD, pepD, pepN, pepB, pepA, speA, argH, argG, yihU, proA, proB, gss, mtn, speF, speC, putA, proC, argF, argI, patA, speE, sad, gabD